One subsystem of AGORA2 Escherichia coli P0302308 10, a genome-scale metabolic model of Escherichia coli P0302308 10, version 2.01: 13 reactions and 13 genes.

reaction | equation | compartment | EC | gene rule | PMID
N-Acetylneuraminate lyase | N-acetylneuraminate -> N-acetyl-D-mannosamine + Pyruvate | cytosol | 4.1.3.3 | ECP030230810_RS07765 | -
N-Acetyl-D-Mannosamine Kinase | N-acetyl-D-mannosamine + ATP -> N-acetyl-D-mannosamine 6-phosphate(2-) + ADP + H+ | cytosol | 2.7.1.60 | ECP030230810_RS07780 | -
N-acetylmannosamine 6-phosphate epimerase | N-acetyl-D-mannosamine 6-phosphate(2-) <-> N-acetyl-D-glucosamine 6-phosphate(2-) | cytosol | 5.1.3.9 | ECP030230810_RS07775 | -
N-Acetylglucosamine-6-Phosphate Deacetylase | N-acetyl-D-glucosamine 6-phosphate(2-) + H2O -> Acetate + D-Glucosamine 6-phosphate | cytosol | 3.5.1.25 | ECP030230810_RS20815 | -
Glucosamine-6-Phosphate Deaminase | D-Glucosamine 6-phosphate + H2O -> D-Fructose 6-phosphate + Ammonium | cytosol | 3.5.99.6 | ECP030230810_RS20810 | -
Glutamine-Fructose-6-Phosphate Transaminase | D-Fructose 6-phosphate + L-glutamine -> D-Glucosamine 6-phosphate + L-glutamate | cytosol | 2.6.1.16 | 1116158.3.4098.peg | -
UDP-N-acetyl-D-glucosamine 2-epimerase (Hydrolysis) | H2O + UDP-N-acetyl-alpha-D-glucosamine(2-) <-> N-acetyl-D-mannosamine + H+ + UDP | cytosol | 3.2.1.183, 5.1.3.14, 5.1.3.7 | ECP030230810_RS04875 | -
UDP-N-Acetylglucosamine Diphosphorylase | N-Acetyl-D-glucosamine 1-phosphate + H+ + UTP -> Diphosphate + UDP-N-acetyl-alpha-D-glucosamine(2-) | cytosol | 2.7.7.23 | 1116158.3.4099_5_4.peg | -
UDP-N-acetylglucosamine 2-epimerase | UDP-N-acetyl-alpha-D-glucosamine(2-) <-> UDP-N-acetyl-D-mannosamine | cytosol | 5.1.3.14 | ECP030230810_RS04875 | -
UDP-N-acetyl-D-mannosamine oxidoreductase | H2O + 2 NAD+ + UDP-N-acetyl-D-mannosamine -> 3 H+ + 2 NADH + UDP-N-acetyl-D-mannosaminouronate | cytosol | 1.1.1.336 | ECP030230810_RS04870 | -
UDP-N-Acetylglucosamine 4-Epimerase | UDP-N-acetyl-alpha-D-glucosamine(2-) <-> UDP-N-acetyl-D-galactosamine(2-) | cytosol | 5.1.3.7 | ECP030230810_RS20430 or (ECP030230810_RS20430 or ECP030230810_RS13855) | -
UDP-N-acetylglucosamine acyltransferase | (R)-3-Hydroxytetradecanoyl-[acyl-carrier protein] + UDP-N-acetyl-alpha-D-glucosamine(2-) <-> acyl carrier protein + UDP-3-O-(3-hydroxytetradecanoyl)-N-acetylglucosamine | cytosol | 2.3.1.129 | ECP030230810_RS23300 | -
UDP-N-acetylglucosamine 1-carboxyvinyltransferase (EC 2.5.1.7) | Phosphoenolpyruvate + UDP-N-acetyl-alpha-D-glucosamine(2-) <-> phosphate + UDP-N-acetyl-3-O-(1-carboxyvinyl)-D-glucosamine | cytosol | 2.5.1.7 | ECP030230810_RS07915 | -

Subsystem: Aminosugar metabolism